One subsystem of Model Exported from COBRA Toolbox (hongzhonglu/yeast_GEM_multi_omics_analysis), a genome-scale metabolic model of Saccharomyces cerevisiae S288C: 3 reactions and 2 genes.

reaction | equation | compartment | EC | gene rule | PMID
itaconate-CoA ligase (ADP-forming) | ATP + CoA + itaconate ⇌ ADP + itaconyl-CoA + phosphate | cytoplasm | - | LSC2 and LSC1 | -
spontaneous cis-aconitate(3-) to trans-aconitate | cis-aconitate ⇌ trans-aconitate | cytoplasm | - | - | -
spontaneous cis-aconitate(3-) to trans-aconitate | cis-aconitate ⇌ trans-aconitate | cytoplasm | - | - | -

Subsystem: C5-branched dibasic acid metabolism